One subsystem of Generated by homology with MetaCyc database (JunGeng/Microbiota-D3), a genome-scale metabolic model of Ruminococcus champanellensis 18P13 = JCM 17042: 3 reactions and 3 genes.

1. inosine monophosphate cyclohydrolase;IMP cyclohydrolase, EC 3.5.4.10
   IMP + H2O <-> 5-formamido-1-(5-phospho-D-ribosyl)-imidazole-4-carboxamide  (system)
   Genes: RUM_RS09060 [WP_015558818.1]

2. phosphoribosylaminoimidazole-succinocarboxamide synthase;phosphoribosylamidoimidazole-succinocarboxamide synthetase, EC 6.3.2.6
   ATP + L-aspartate + 5-amino-1-(5-phospho-D-ribosyl)imidazole-4-carboxylate -> ADP + 5'-phosphoribosyl-4-(N-succinocarboxamide)-5-aminoimidazole + H+ + phosphate  (system)
   Genes: purC [WP_015558813.1]

3. adenylosuccinate lyase;SAICAR lyase;5'-phosphoribosyl-4-(N-succinocarboxamide)-5-aminoimidazole lyase, EC 4.3.2.2
   5'-phosphoribosyl-4-(N-succinocarboxamide)-5-aminoimidazole <-> 5-amino-1-(5-phospho-D-ribosyl)imidazole-4-carboxamide + fumarate  (system)
   Genes: purB [WP_015557419.1]

Genes: RUM_RS09060, purB, purC

Subsystem: inosine-5'-phosphate biosynthesis III